Lactobacillus plantarum strain TIFN101 (Tjmoutinho/Lactobacillus): Glycerolipid metabolism
Organism: Lactiplantibacillus plantarum
4 reactions and 9 genes.
The model file names no subsystems; reactions are grouped by the subsystem or pathway that their identifiers have in BiGG, VMH, KEGG or MetaCyc, so a group may be only a fragment of its pathway.

1. ATP:glycerol 3-phosphotransferase (rxn00615_c), EC 2.7.1.30
   ATP + Glycerol ⇌ ADP + H+ + Glycerol-3-phosphate  (cytosol)
   Genes: 1590_._147_._peg_._2486 or 1590_._147_._peg_._2488

2. Glycerol:NAD+ oxidoreductase (rxn00763_c), EC 1.1.1.-, 1.1.1.1, 1.1.1.21
   NAD + Glycerol ⇌ NADH + H+ + D-Glyceraldehyde  (cytosol)
   Genes: 1590_._147_._peg_._2014 or 1590_._147_._peg_._2706 or 1590_._147_._peg_._2780 or 1590_._147_._peg_._846 or 1590_._147_._peg_._917

3. D-Glyceraldehyde:NAD+ oxidoreductase (rxn01286_c), EC 1.2.1.3
   H2O + NAD + D-Glyceraldehyde → NADH + 2 H+ + Glycerate  (cytosol)
   Genes: 1590_._147_._peg_._2241

4. propane-1,3-diol:NAD+ 1-oxidoreductase (rxn02235_c), EC 1.1.1.202
   NAD + 1,3-Propanediol ⇌ NADH + H+ + 3-Hydroxypropanal  (cytosol)
   Genes: 1590_._147_._peg_._1309 or 1590_._147_._peg_._1309

Genes: 1590_._147_._peg_._2486, 1590_._147_._peg_._2488, 1590_._147_._peg_._2014, 1590_._147_._peg_._2706, 1590_._147_._peg_._2780, 1590_._147_._peg_._846, 1590_._147_._peg_._917, 1590_._147_._peg_._1309, 1590_._147_._peg_._2241